One subsystem of AGORA2 Escherichia coli 174750, a genome-scale metabolic model of Escherichia coli 174750, version 2.01: 19 reactions and 12 genes.

1. 8-amino-7-oxononanoate synthase, EC 2.3.1.47
   L-alanine + H+ + Pimeloyl-CoA <-> 8-Amino-7-oxononanoate + CO2 + CoA  (cytosol)

2. adenosylmethionine-8-amino-7-oxononanoate transaminase, EC 2.6.1.62
   8-Amino-7-oxononanoate + S-Adenosyl-L-methionine <-> S-Adenosyl-4-methylthio-2-oxobutanoate + 7,8-Diaminononanoate  (cytosol)
   Genes: 1125634.3.1247.peg

3. dethiobiotin synthase, EC 6.3.3.3
   ATP + CO2 + 7,8-Diaminononanoate -> ADP + Dethiobiotin + 3 H+ + phosphate  (cytosol)
   Genes: 1125634.3.1251.peg or 1125634.3.2081.peg

4. Biotin synthase, EC 2.8.1.6
   S-Adenosyl-L-methionine + Dethiobiotin + Sulfur -> Biotin + 5-Deoxyadenosine + H+ + L-methionine  (cytosol)
   Genes: 1125634.3.1248.peg

5. Biotin-amide amidohydrolase
   Biotin amide + H2O <-> Biotin + Ammonium  (cytosol)
   Genes: WP_004019504.1 or EC174750_RS02350

6. Biotin sulfoxide reductase, EC 1.-.-.-
   d-biotin d-sulfoxide + H+ + NADH -> Biotin + H2O + NAD+  (cytosol)
   Genes: EC174750_RS04310

7. Biotin sulfoxide reductase, EC 1.-.-.-
   d-biotin d-sulfoxide + H+ + NADPH -> Biotin + H2O + NADP+  (cytosol)
   Genes: EC174750_RS04310

8. biotin-carboxyl-carrier-protein:carbon-dioxide ligase (ADP-forming)
   Holocarboxylase (biotin covalent bound to Lys residue of apoC) + ATP + Bicarbonate -> ADP + Carboxybiotin-carboxyl-carrier protein + H+ + phosphate  (cytosol)
   Genes: (EC174750_RS05880 and EC174750_RS05875 and unknown gene and EC174750_RS09315) or WP_000815566.1

9. Biotinidase (Biotin), EC 3.5.1.12
   Biocytin + H2O -> Biotin + L-lysine  (cytosol)
   Genes: EC174750_RS02350 or WP_004019504.1

10. Malonyl-CoA methyltransferase BioC, EC 2.1.1.197
   S-Adenosyl-L-methionine + Malonyl-CoA -> S-Adenosyl-L-homocysteine + Malonyl-CoA methyl ester  (cytosol)

11. Malonyl-CoA condensation catalyzed by FabH
   H+ + Malonyl-[acyl-carrier protein] + Malonyl-CoA methyl ester -> 3-ketoglutaryl-ACP methyl ester + CO2 + CoA  (cytosol)

12. 3-ketoacyl-ACP-reductase (FabG)
   3-ketoglutaryl-ACP methyl ester + H+ + NADPH -> 3-hydroxyglutaryl-ACP methyl ester + NADP+  (cytosol)

13. 3-hydroxyacyl-ACP-dehydratase (FabZ)
   3-hydroxyglutaryl-ACP methyl ester -> Enoylglutaryl-ACP methyl ester + H2O  (cytosol)

14. Enoyl-ACP-reductase (FabI)
   Enoylglutaryl-ACP methyl ester + H+ + NADPH -> Glutaryl-ACP methyl ester + NADP+  (cytosol)

15. Glutaryl-ACP condensation catalyzed by FabB or FabF
   Glutaryl-ACP methyl ester + H+ + Malonyl-[acyl-carrier protein] -> 3-ketopimeloyl-ACP methyl ester + acyl carrier protein + CO2  (cytosol)

16. 3-ketoacyl-ACP-reductase (FabG)
   3-ketopimeloyl-ACP methyl ester + H+ + NADPH -> 3-hydroxypimeloyl-ACP methyl ester + NADP+  (cytosol)

17. 3-hydroxyacyl-ACP-dehydratase (FabZ)
   3-hydroxypimeloyl-ACP methyl ester -> Enoylpimeloyl-ACP methyl ester + H2O  (cytosol)

18. Enoyl-ACP-reductase (FabI)
   Enoylpimeloyl-ACP methyl ester + H+ + NADPH -> NADP+ + Pimeloyl-ACP methyl ester  (cytosol)

19. Cleavage of ester from pimeloyl-ACP methyl ester (BioH), EC 3.1.1.85
   H2O + Pimeloyl-ACP methyl ester -> H+ + methanol + Pimeloyl-ACP  (cytosol)
   Genes: 1125634.3.4149_4.peg

Subsystem: Biotin metabolism